One subsystem of 2702.299 (emmamglass/Gardnerella_Pangenome), a genome-scale metabolic model of Gardnerella vaginalis: 3 reactions and 3 genes.
The model file names no subsystems; reactions are grouped by the subsystem or pathway that their identifiers have in BiGG, VMH, KEGG or MetaCyc, so a group may be only a fragment of its pathway.
The model names genes by KEGG entries, such as lre:Lreu_0372. These are probably homologs, not this organism's own genes.

- UTP + Glucose-1-phosphate ⇌ PPi + UDP-glucose in the cytosol. GALU (EC 2.7.7.9), encoded by lre:Lreu_0372.
- Xylitol + NAD ⇌ D-Lyxulose + NADH + H+ in the cytosol. 2,3-cis-polyol(DPN) dehydrogenase (C3-5) (EC 1.1.1.9), encoded by lko:ABN16_04195.
- Pectin + H2O ⇌ Methanol + Pectate in the cytosol. Pectin pectylhydrolase (EC 3.1.1.11), encoded by rup:DTQ70_21470.

Genes: lre:Lreu_0372, lko:ABN16_04195, rup:DTQ70_21470

Subsystem: Pentose and glucuronate interconversions